Pathway: Biotin metabolism - Rhodopseudomonas palustris BisA53
KEGG pathway rpe00780
Organism: Rhodopseudomonas palustris BisA53 (Prokaryotes > Bacteria > Alphaproteobacteria > Rhodopseudomonas)
Projected from a reference pathway through KEGG orthologs, so not all of it need apply to this organism.
Class: Metabolism > Metabolism of cofactors and vitamins

[Biotin biosynthesis, pimeloyl-ACP/CoA => biotin (module M00123, complete in this genome)]
1) Pimeloyl-[acyl-carrier protein] => 8-Amino-7-oxononanoate. Pimeloyl-[acyl-carrier protein] + L-Alanine <=> 8-Amino-7-oxononanoate + Acyl-carrier protein + CO2 (R10124, EC 2.3.1.47). Catalysed by 8-amino-7-oxononanoate synthase: RPE_3400.
2) New starting compound: Pimeloyl-CoA => 8-Amino-7-oxononanoate. Pimeloyl-CoA + L-Alanine <=> 8-Amino-7-oxononanoate + CoA + CO2 (R03210, EC 2.3.1.47). Catalysed by 8-amino-7-oxononanoate synthase: RPE_3400.
3) 8-Amino-7-oxononanoate => 7,8-Diaminononanoate. S-Adenosyl-L-methionine + 8-Amino-7-oxononanoate <=> S-Adenosyl-4-methylthio-2-oxobutanoate + 7,8-Diaminononanoate (R03231, EC 2.6.1.62). Catalysed by adenosylmethionine---8-amino-7-oxononanoate aminotransferase: RPE_3402.
4) 7,8-Diaminononanoate => Dethiobiotin. ATP + 7,8-Diaminononanoate + CO2 <=> ADP + Orthophosphate + Dethiobiotin (R03182, EC 6.3.3.3). Catalysed by dethiobiotin synthetase: RPE_3401.
5) Dethiobiotin => Biotin. Dethiobiotin + Sulfur donor + 2 S-Adenosyl-L-methionine + 2 e- + 2 H+ <=> Biotin + 2 L-Methionine + 2 5'-Deoxyadenosine (R01078, EC 2.8.1.6). Catalysed by biotin synthase: RPE_2208.

[Pimeloyl-ACP biosynthesis, BioC-BioH pathway, malonyl-ACP => pimeloyl-ACP (module M00572, partly present)]
1) Malonyl-[acyl-carrier protein] => Malonyl-[acp] methyl ester. Reaction R09543. No gene is listed for this step.
2) Malonyl-[acp] methyl ester => 3-Ketoglutaryl-[acp] methyl ester. Malonyl-[acp] methyl ester + Malonyl-[acyl-carrier protein] <=> 3-Ketoglutaryl-[acp] methyl ester + CO2 + Acyl-carrier protein (R10115, EC 2.3.1.179, 2.3.1.41). Catalysed by 3-oxoacyl-[acyl-carrier-protein] synthase I: RPE_0256; 3-oxoacyl-[acyl-carrier-protein] synthase II: RPE_2020, RPE_2021, RPE_3304.
3) 3-Ketoglutaryl-[acp] methyl ester => 3-Hydroxyglutaryl-[acp] methyl ester. 3-Ketoglutaryl-[acp] methyl ester + NADPH + H+ <=> 3-Hydroxyglutaryl-[acp] methyl ester + NADP+ (R10116, EC 1.1.1.100). Catalysed by 3-oxoacyl-[acyl-carrier protein] reductase: RPE_2271, RPE_3306, RPE_3918.
4) 3-Hydroxyglutaryl-[acp] methyl ester => Enoylglutaryl-[acp] methyl ester. 3-Hydroxyglutaryl-[acp] methyl ester <=> Enoylglutaryl-[acp] methyl ester + H2O (R10117, EC 4.2.1.59). Catalysed by 3-hydroxyacyl-[acyl-carrier-protein] dehydratase: RPE_2022, RPE_2563.
5) Enoylglutaryl-[acp] methyl ester => Glutaryl-[acp] methyl ester. Enoylglutaryl-[acp] methyl ester + NADPH + H+ <=> Glutaryl-[acp] methyl ester + NADP+ (R10118, EC 1.3.1.10). Catalysed by enoyl-[acyl-carrier protein] reductase I: RPE_0255, RPE_3164, RPE_4591.
6) Glutaryl-[acp] methyl ester => 3-Ketopimeloyl-[acp] methyl ester. Glutaryl-[acp] methyl ester + Malonyl-[acyl-carrier protein] <=> 3-Ketopimeloyl-[acp] methyl ester + CO2 + Acyl-carrier protein (R10119, EC 2.3.1.179, 2.3.1.41). Catalysed by 3-oxoacyl-[acyl-carrier-protein] synthase I: RPE_0256; 3-oxoacyl-[acyl-carrier-protein] synthase II: RPE_2020, RPE_2021, RPE_3304.
7) 3-Ketopimeloyl-[acp] methyl ester => 3-Hydroxypimeloyl-[acp] methyl ester. 3-Ketopimeloyl-[acp] methyl ester + NADPH + H+ <=> 3-Hydroxypimeloyl-[acp] methyl ester + NADP+ (R10120, EC 1.1.1.100). Catalysed by 3-oxoacyl-[acyl-carrier protein] reductase: RPE_2271, RPE_3306, RPE_3918.
8) 3-Hydroxypimeloyl-[acp] methyl ester => Enoylpimeloyl-[acp] methyl ester. 3-Hydroxypimeloyl-[acp] methyl ester <=> Enoylpimeloyl-[acp] methyl ester + H2O (R10121, EC 4.2.1.59). Catalysed by 3-hydroxyacyl-[acyl-carrier-protein] dehydratase: RPE_2022, RPE_2563.
9) Enoylpimeloyl-[acp] methyl ester => Pimeloyl-[acyl-carrier protein] methyl ester. Enoylpimeloyl-[acp] methyl ester + NADPH + H+ <=> Pimeloyl-[acyl-carrier protein] methyl ester + NADP+ (R10122, EC 1.3.1.10). Catalysed by enoyl-[acyl-carrier protein] reductase I: RPE_0255, RPE_3164, RPE_4591.
10) Pimeloyl-[acyl-carrier protein] methyl ester => Pimeloyl-[acyl-carrier protein]. Reaction R09725. No gene is listed for this step.

[Further reactions]
8-Amino-7-(carboxyamino)nonanoate => Dethiobiotin. 8-Amino-7-(carboxyamino)nonanoate + ATP <=> Dethiobiotin + ADP + Orthophosphate (R12934, EC 6.3.3.3). Catalysed by dethiobiotin synthetase: RPE_3401.
Biotin => Biotinyl-5'-AMP. ATP + Biotin <=> Diphosphate + Biotinyl-5'-AMP (R01074, EC 6.3.4.15). Catalysed by BirA family transcriptional regulator, biotin operon repressor / biotin---[acetyl-CoA-carboxylase] ligase: RPE_2537.
Biotinyl-5'-AMP => Holo-[carboxylase]. Biotinyl-5'-AMP + Apo-[carboxylase] <=> AMP + Holo-[carboxylase] (R05145, EC 6.3.4.15). Catalysed by BirA family transcriptional regulator, biotin operon repressor / biotin---[acetyl-CoA-carboxylase] ligase: RPE_2537.

[Modules complete in this genome]
Biotin biosynthesis, pimeloyl-ACP/CoA => biotin (M00123)
